AGORA2 Ruminococcaceae nov ERR1203965: Purine catabolism
Organism: Ruminococcaceae nov ERR1203965
9 reactions and 8 genes.

1. 5aizc decarboxylase, EC 4.1.1.21
   5-amino-1-(5-phospho-D-ribosyl)imidazole-4-carboxylate + proton → 5-amino-1-(5-phospho-D-ribosyl)imidazole + Carbon dioxide  (cytosol)
   Genes: (unknown gene and ERR1203965.contigs.RAST.CDS.164) or ERR1203965.contigs.RAST.CDS.164

2. 5-Nucleotidase (IMP), EC 3.1.3.5, 3.1.3.99
   Water + IMP → Inosine + hydrogenphosphate  (cytosol)
   Genes: ERR1203965.contigs.RAST.CDS.3117

3. Purine-Nucleoside Phosphorylase (Inosine), EC 2.4.2.1, 2.4.2.15
   Inosine + hydrogenphosphate ⇌ Hypoxanthine + alpha-D-Ribose 1-phosphate  (cytosol)
   Genes: ERR1203965.contigs.RAST.CDS.3055 or ERR1203965.contigs.RAST.CDS.2260

4. Purine-Nucleoside Phosphorylase (Deoxyinosine), EC 2.4.2.1, 2.4.2.4
   Deoxyinosine + hydrogenphosphate ⇌ 2-Deoxy-D-ribose 1-phosphate + Hypoxanthine  (cytosol)
   Genes: ERR1203965.contigs.RAST.CDS.2260 or ERR1203965.contigs.RAST.CDS.3055

5. Purine-Nucleoside Phosphorylase (Deoxyadenosine), EC 2.4.2.1
   2-deoxyadenosine + hydrogenphosphate ⇌ 2-Deoxy-D-ribose 1-phosphate + Adenine  (cytosol)
   Genes: ERR1203965.contigs.RAST.CDS.3055 or ERR1203965.contigs.RAST.CDS.2260

6. Purine-Nucleoside Phosphorylase (Deoxyguanosine), EC 2.4.2.1, 2.4.2.4
   Deoxyguanosine + hydrogenphosphate ⇌ 2-Deoxy-D-ribose 1-phosphate + Guanine  (cytosol)
   Genes: ERR1203965.contigs.RAST.CDS.3055 or ERR1203965.contigs.RAST.CDS.2260

7. Purine-Nucleoside Phosphorylase (Guanosine), EC 2.4.2.1, 2.4.2.15
   Guanosine + hydrogenphosphate ⇌ Guanine + alpha-D-Ribose 1-phosphate  (cytosol)
   Genes: ERR1203965.contigs.RAST.CDS.3055 or ERR1203965.contigs.RAST.CDS.2260

8. Xanthine phosphoribosyltransferase, reversible, EC 2.4.2.22, 2.4.2.8
   Diphosphate + Xanthosine 5-phosphate ⇌ 5-Phospho-alpha-D-ribose 1-diphosphate + Xanthine  (cytosol)
   Genes: ERR1203965.contigs.RAST.CDS.2898 or ERR1203965.contigs.RAST.CDS.616

9. Xanthine:NAD+ Oxidoreductase, EC 1.17.1.4
   Water + Nicotinamide adenine dinucleotide + Xanthine → proton + Nicotinamide adenine dinucleotide - reduced + Urate  (cytosol)
   Genes: ERR1203965.contigs.RAST.CDS.990 and unknown gene and ERR1203965.contigs.RAST.CDS.991